A KEGG organism pathway
Organism: Desemzia incerta (Prokaryotes > Bacteria > Bacilli > Desemzia)
Derived from the reference map by orthology, which does not show that the pathway is active here.

Reaction sequence 1
1. beta-D-Glucose 6-phosphate <=> D-Glucono-1,5-lactone 6-phosphate. beta-D-Glucose 6-phosphate + NADP+ <=> D-Glucono-1,5-lactone 6-phosphate + NADPH + H+ (R02736, EC 1.1.1.363, 1.1.1.49). Catalysed by glucose-6-phosphate 1-dehydrogenase: zwf (QNK01_08295), zwf (QNK01_10280). Alternatively: beta-D-Glucose 6-phosphate + NAD+ <=> D-Glucono-1,5-lactone 6-phosphate + NADH + H+ (R10907, EC 1.1.1.363). Catalysed by glucose-6-phosphate 1-dehydrogenase: zwf.
2. D-Glucono-1,5-lactone 6-phosphate <=> 6-Phospho-D-gluconate. D-Glucono-1,5-lactone 6-phosphate + H2O <=> 6-Phospho-D-gluconate (R02035, EC 3.1.1.31). Catalysed by 6-phosphogluconolactonase: QNK01_00270.
3. 6-Phospho-D-gluconate <=> D-Ribulose 5-phosphate. 6-Phospho-D-gluconate + NADP+ <=> D-Ribulose 5-phosphate + CO2 + NADPH + H+ (R01528, EC 1.1.1.44). Catalysed by 6-phosphogluconate dehydrogenase: gnd (QNK01_01790), gndA (QNK01_07295). Alternatively: 6-Phospho-D-gluconate + NAD+ <=> D-Ribulose 5-phosphate + CO2 + NADH + H+ (R10221, EC 1.1.1.343). Catalysed by 6-phosphogluconate dehydrogenase: gnd, gndA.

Reaction sequence 2
1. Acetyl-CoA <=> Acetyl phosphate. Acetyl-CoA + Orthophosphate <=> CoA + Acetyl phosphate (R00230, EC 2.3.1.8). Catalysed by phosphate acetyltransferase: pta (QNK01_01200).
2. Acetyl phosphate <=> Acetate. ATP + Acetate <=> ADP + Acetyl phosphate (R00315, EC 2.7.2.1). Catalysed by acetate kinase: QNK01_08170.

Reaction sequence 3 (genes listed for only part of it)
1. beta-D-Glucose 6-phosphate <=> D-Glucono-1,5-lactone 6-phosphate. Reaction R02736 (zwf), as in step 1 of reaction sequence 1. Alternatively: Reaction R10907 (zwf), as in step 1 of reaction sequence 1.
2. D-Glucono-1,5-lactone 6-phosphate <=> 6-Phospho-D-gluconate. Reaction R02035 (QNK01_00270), as in step 2 of reaction sequence 1.
3. 6-Phospho-D-gluconate <=> D-Ribulose 5-phosphate. Reaction R01528 (gnd, gndA), as in step 3 of reaction sequence 1. Alternatively: Reaction R10221 (gnd, gndA), as in step 3 of reaction sequence 1.
4. D-Ribulose 5-phosphate <=> D-Xylulose 5-phosphate (R01529, EC 5.1.3.1). Catalysed by ribulose-phosphate 3-epimerase: rpe (QNK01_08685).
5. From the product of step 3: D-Ribulose 5-phosphate <=> D-Ribose 5-phosphate. D-Ribose 5-phosphate <=> D-Ribulose 5-phosphate (R01056, EC 5.3.1.6). Catalysed by ribose 5-phosphate isomerase A: rpiA (QNK01_01020).
6. D-Ribose 5-phosphate + D-Xylulose 5-phosphate <=> Sedoheptulose 7-phosphate + D-Glyceraldehyde 3-phosphate. Sedoheptulose 7-phosphate + D-Glyceraldehyde 3-phosphate <=> D-Ribose 5-phosphate + D-Xylulose 5-phosphate (R01641, EC 2.2.1.1). Catalysed by transketolase: tkt (QNK01_09900).
7. Sedoheptulose 7-phosphate + D-Glyceraldehyde 3-phosphate <=> D-Erythrose 4-phosphate + D-Fructose 6-phosphate. Reaction R08575. No gene is listed for this step.
8. D-Erythrose 4-phosphate + D-Xylulose 5-phosphate <=> D-Fructose 6-phosphate + D-Glyceraldehyde 3-phosphate. D-Fructose 6-phosphate + D-Glyceraldehyde 3-phosphate <=> D-Erythrose 4-phosphate + D-Xylulose 5-phosphate (R01067, EC 2.2.1.1). Catalysed by transketolase: tkt.
9. D-Fructose 6-phosphate <=> alpha-D-Glucose 6-phosphate. alpha-D-Glucose 6-phosphate <=> D-Fructose 6-phosphate (R13199, EC 5.3.1.9). Catalysed by glucose-6-phosphate isomerase: QNK01_06625.
10. alpha-D-Glucose 6-phosphate <=> beta-D-Glucose 6-phosphate (R02739, EC 5.3.1.9). Catalysed by glucose-6-phosphate isomerase: QNK01_06625.

Reaction sequence 4 (genes listed for only part of it)
1. CO2 + D-Ribulose 1,5-bisphosphate <=> 3-Phospho-D-glycerate. Reaction R00024. No gene is listed for this step.
2. 3-Phospho-D-glycerate <=> 3-Phospho-D-glyceroyl phosphate. ATP + 3-Phospho-D-glycerate <=> ADP + 3-Phospho-D-glyceroyl phosphate (R01512, EC 2.7.2.3). Catalysed by phosphoglycerate kinase: QNK01_06160.
3. 3-Phospho-D-glyceroyl phosphate <=> D-Glyceraldehyde 3-phosphate. D-Glyceraldehyde 3-phosphate + Orthophosphate + NAD+ <=> 3-Phospho-D-glyceroyl phosphate + NADH + H+ (R01061, EC 1.2.1.12). Catalysed by glyceraldehyde 3-phosphate dehydrogenase (phosphorylating): gap (QNK01_02520), gap (QNK01_06155).
4. D-Glyceraldehyde 3-phosphate <=> Glycerone phosphate (R01015, EC 5.3.1.1). Catalysed by triosephosphate isomerase (TIM): tpiA (QNK01_06165).
5. D-Glyceraldehyde 3-phosphate + Glycerone phosphate <=> D-Fructose 1,6-bisphosphate. D-Fructose 1,6-bisphosphate <=> Glycerone phosphate + D-Glyceraldehyde 3-phosphate (R01068, EC 4.1.2.13). Catalysed by fructose-bisphosphate aldolase, class I: QNK01_04110.
6. D-Fructose 1,6-bisphosphate <=> D-Fructose 6-phosphate. D-Fructose 1,6-bisphosphate + H2O <=> D-Fructose 6-phosphate + Orthophosphate (R00762, EC 3.1.3.11). Catalysed by fructose-1,6-bisphosphatase III: QNK01_06230.
7. D-Fructose 6-phosphate + D-Glyceraldehyde 3-phosphate <=> D-Erythrose 4-phosphate + D-Xylulose 5-phosphate. Reaction R01067 (tkt), as in step 8 of reaction sequence 3.
8. D-Erythrose 4-phosphate + Glycerone phosphate <=> Sedoheptulose 1,7-bisphosphate. Sedoheptulose 1,7-bisphosphate <=> Glycerone phosphate + D-Erythrose 4-phosphate (R01829, EC 4.1.2.13). Catalysed by fructose-bisphosphate aldolase, class I: QNK01_04110.
9. From the product of step 7: D-Erythrose 4-phosphate + D-Fructose 6-phosphate <=> Sedoheptulose 7-phosphate + D-Glyceraldehyde 3-phosphate. Reaction R08575. No gene is listed for this step.
10. From the product of step 8: Sedoheptulose 1,7-bisphosphate <=> Sedoheptulose 7-phosphate. Reaction R01845. No gene is listed for this step.
11. Sedoheptulose 7-phosphate + D-Glyceraldehyde 3-phosphate <=> D-Ribose 5-phosphate + D-Xylulose 5-phosphate. Reaction R01641 (tkt), as in step 6 of reaction sequence 3.
12. D-Ribose 5-phosphate <=> D-Ribulose 5-phosphate. Reaction R01056 (rpiA), as in step 5 of reaction sequence 3.
13. From the product of step 11: D-Xylulose 5-phosphate <=> D-Ribulose 5-phosphate. Reaction R01529 (rpe), as in step 4 of reaction sequence 3.
14. D-Ribulose 5-phosphate <=> D-Ribulose 1,5-bisphosphate. Reaction R01523. No gene is listed for this step.

Reaction sequence 5 (genes listed for only part of it)
1. D-Gluconic acid <=> 2-Dehydro-3-deoxy-D-gluconate. Reaction R01538. No gene is listed for this step.
2. 2-Dehydro-3-deoxy-D-gluconate <=> 2-Dehydro-3-deoxy-6-phospho-D-gluconate. ATP + 2-Dehydro-3-deoxy-D-gluconate <=> ADP + 2-Dehydro-3-deoxy-6-phospho-D-gluconate (R01541, EC 2.7.1.45). Catalysed by 2-dehydro-3-deoxygluconokinase: QNK01_10680.
3. 2-Dehydro-3-deoxy-6-phospho-D-gluconate <=> D-Glyceraldehyde 3-phosphate + Pyruvate (R05605, EC 4.1.2.14). Catalysed by 2-dehydro-3-deoxyphosphogluconate aldolase / (4S)-4-hydroxy-2-oxoglutarate aldolase: QNK01_04510.
4. D-Glyceraldehyde 3-phosphate <=> 3-Phospho-D-glyceroyl phosphate. Reaction R01061 (gap), as in step 3 of reaction sequence 4.
5. 3-Phospho-D-glyceroyl phosphate <=> 3-Phospho-D-glycerate. Reaction R01512 (QNK01_06160), as in step 2 of reaction sequence 4.

Further reactions
  Acetyl-CoA <=> Malonyl-CoA. ATP + Acetyl-CoA + HCO3- <=> ADP + Orthophosphate + Malonyl-CoA (R00742, EC 6.4.1.2). Catalysed by acetyl-CoA carboxylase, biotin carboxylase subunit: QNK01_10015; acetyl-CoA carboxylase carboxyl transferase subunit alpha: accA (QNK01_10005); acetyl-CoA carboxylase carboxyl transferase subunit beta: accD (QNK01_10010); acetyl-CoA carboxylase biotin carboxyl carrier protein: accB (QNK01_10025).
  Propenoyl-CoA <=> Propanoyl-CoA. Propanoyl-CoA + NADP+ <=> Propenoyl-CoA + NADPH + H+ (R00919, EC 1.3.1.-). Catalysed by acrylyl-CoA reductase (NADPH): QNK01_00975.
  Fumarate <=> (S)-Malate. (S)-Malate <=> Fumarate + H2O (R01082, EC 4.2.1.2). Catalysed by fumarate hydratase, class II: fumC (QNK01_03895).
  Acetoacetyl-CoA <=> Acetyl-CoA. 2 Acetyl-CoA <=> CoA + Acetoacetyl-CoA (R00238, EC 2.3.1.9). Catalysed by acetyl-CoA C-acetyltransferase: QNK01_02120, QNK01_05740.
  Catechol <=> 2-Hydroxymuconate semialdehyde. Catechol + Oxygen <=> 2-Hydroxymuconate semialdehyde (R00816, EC 1.13.11.2). Catalysed by catechol 2,3-dioxygenase: QNK01_01340.
  2-Hydroxymuconate <=> gamma-Oxalocrotonate (R03966, EC 5.3.2.6). Catalysed by 4-oxalocrotonate tautomerase: QNK01_04860.
  Acetaldehyde <=> Acetyl-CoA. Acetaldehyde + CoA + NAD+ <=> Acetyl-CoA + NADH + H+ (R00228, EC 1.2.1.10). Catalysed by acetaldehyde dehydrogenase / alcohol dehydrogenase: adhE (QNK01_05230).
  4-Methylcatechol <=> 2-Hydroxy-5-methyl-cis,cis-muconic semialdehyde. 4-Methylcatechol + Oxygen <=> 2-Hydroxy-5-methyl-cis,cis-muconic semialdehyde (R05295, EC 1.13.11.2). Catalysed by catechol 2,3-dioxygenase: QNK01_01340.
  2-Hydroxy-5-methyl-cis,cis-muconate <=> 2-Oxo-5-methyl-cis-muconate (R05389, EC 5.3.2.6). Catalysed by 4-oxalocrotonate tautomerase: QNK01_04860.
  Pyruvate <=> Phosphoenolpyruvate. ATP + Pyruvate + Orthophosphate <=> AMP + Phosphoenolpyruvate + Diphosphate (R00206, EC 2.7.9.1). Catalysed by pyruvate, orthophosphate dikinase: ppdK (QNK01_03120).
  Pyruvate <=> Oxaloacetate. ATP + Pyruvate + HCO3- <=> ADP + Orthophosphate + Oxaloacetate (R00344, EC 6.4.1.1). Catalysed by pyruvate carboxylase: QNK01_08445.
  2-Oxoglutarate <=> L-Glutamate. L-Glutamate + NADP+ + H2O <=> 2-Oxoglutarate + Ammonia + NADPH + H+ (R00248, EC 1.4.1.4). Catalysed by glutamate dehydrogenase (NADP+): gdhA (QNK01_08400).
  5-Oxopentanoate <=> Glutarate. 5-Oxopentanoate + NAD+ + H2O <=> Glutarate + NADH + H+ (R02401, EC 1.2.1.20). Catalysed by succinate-semialdehyde dehydrogenase / glutarate-semialdehyde dehydrogenase: QNK01_03115.
  Glutaryl-CoA <=> Crotonoyl-CoA. Glutaryl-CoA + Electron-transferring flavoprotein <=> Crotonoyl-CoA + Reduced electron-transferring flavoprotein + CO2 (R02488, EC 1.3.8.6). Catalysed by glutaryl-CoA dehydrogenase: QNK01_02135.
  Glycine <=> L-Serine. 5,10-Methylenetetrahydrofolate + Glycine + H2O <=> Tetrahydrofolate + L-Serine (R00945, EC 2.1.2.1). Catalysed by glycine hydroxymethyltransferase: glyA (QNK01_00195).
  Hydroxypyruvate <=> D-Glycerate. D-Glycerate + NAD+ <=> Hydroxypyruvate + NADH + H+ (R01388, EC 1.1.1.29). Catalysed by glycerate dehydrogenase: QNK01_11300.
  D-Glycerate <=> 2-Phospho-D-glycerate. D-Glycerate + ATP <=> 2-Phospho-D-glycerate + ADP (R08572, EC 2.7.1.165). Catalysed by glycerate 2-kinase: QNK01_04780.
  2-Phospho-D-glycerate <=> Phosphoenolpyruvate. 2-Phospho-D-glycerate <=> Phosphoenolpyruvate + H2O (R00658, EC 4.2.1.11). Catalysed by enolase 1/2/3: eno (QNK01_06175).
  (3S)-3-Hydroxyadipyl-CoA <=> 3-Oxoadipyl-CoA. (3S)-3-Hydroxyadipyl-CoA + NAD+ <=> 3-Oxoadipyl-CoA + NADH + H+ (R06941, EC 1.1.1.157). Catalysed by 3-hydroxybutyryl-CoA dehydrogenase: QNK01_02110.
  Formate + Tetrahydrofolate <=> 10-Formyltetrahydrofolate. Tetrahydrofolate + Formate + ATP <=> ADP + Orthophosphate + 10-Formyltetrahydrofolate (R00943, EC 6.3.4.3). Catalysed by formate--tetrahydrofolate ligase: QNK01_09095.
  10-Formyltetrahydrofolate <=> 5,10-Methenyltetrahydrofolate. 5,10-Methenyltetrahydrofolate + H2O <=> 10-Formyltetrahydrofolate + H+ (R01655, EC 3.5.4.9). Catalysed by methylenetetrahydrofolate dehydrogenase (NADP+) / methenyltetrahydrofolate cyclohydrolase: QNK01_07250.
  5,10-Methenyltetrahydrofolate <=> 5,10-Methylenetetrahydrofolate. 5,10-Methylenetetrahydrofolate + NADP+ <=> 5,10-Methenyltetrahydrofolate + NADPH (R01220, EC 1.5.1.5). Catalysed by methylenetetrahydrofolate dehydrogenase (NADP+) / methenyltetrahydrofolate cyclohydrolase: QNK01_07250.
  (2R)-3-Sulfolactate <=> 3-Sulfopyruvate. (2R)-3-Sulfolactate + NAD+ <=> 3-Sulfopyruvate + NADH + H+ (R07136, EC 1.1.1.337). Catalysed by L-2-hydroxycarboxylate dehydrogenase (NAD+): QNK01_01660.
  D-Galactonate <=> 2-Dehydro-3-deoxy-D-galactonate. D-Galactonate <=> 2-Dehydro-3-deoxy-D-galactonate + H2O (R03033, EC 4.2.1.6). Catalysed by galactonate dehydratase: dgoD (QNK01_04530).
  L-Aspartate <=> 4-Phospho-L-aspartate. ATP + L-Aspartate <=> ADP + 4-Phospho-L-aspartate (R00480, EC 2.7.2.4). Catalysed by aspartate kinase: QNK01_00305.
  4-Phospho-L-aspartate <=> L-Aspartate 4-semialdehyde. L-Aspartate 4-semialdehyde + Orthophosphate + NADP+ <=> 4-Phospho-L-aspartate + NADPH + H+ (R02291, EC 1.2.1.11). Catalysed by aspartate-semialdehyde dehydrogenase: QNK01_08515.
  D-Fructose 6-phosphate <=> D-Fructose 1,6-bisphosphate. ATP + D-Fructose 6-phosphate <=> ADP + D-Fructose 1,6-bisphosphate (R00756, EC 2.7.1.11). Catalysed by 6-phosphofructokinase 1: pfkA (QNK01_08870).
  Oxaloacetate <=> Phosphoenolpyruvate. ATP + Oxaloacetate <=> ADP + Phosphoenolpyruvate + CO2 (R00341, EC 4.1.1.49). Catalysed by phosphoenolpyruvate carboxykinase (ATP): QNK01_10410.
  Acetaldehyde <=> Acetate. Acetaldehyde + NAD+ + H2O <=> Acetate + NADH + H+ (R00710, EC 1.2.1.3). Catalysed by aldehyde dehydrogenase (NAD+): QNK01_06860.
  Glycolate <=> Glyoxylate. Glycolate + NAD+ <=> Glyoxylate + NADH + H+ (R00717, EC 1.1.1.29). Catalysed by glycerate dehydrogenase: QNK01_11300.
  Pyruvate <=> Phosphoenolpyruvate. ATP + Pyruvate <=> ADP + Phosphoenolpyruvate (R00200, EC 2.7.1.40). Catalysed by pyruvate kinase: pyk (QNK01_08875), QNK01_11245.
  Pyruvate <=> Acetyl-CoA. Pyruvate + CoA + NAD+ <=> Acetyl-CoA + CO2 + NADH + H+ (R00209, EC 1.2.1.104). Catalysed by pyruvate dehydrogenase E1 component subunit alpha: pdhA (QNK01_08405); pyruvate dehydrogenase E1 component subunit beta: QNK01_08410; dihydrolipoyl dehydrogenase: lpdA (QNK01_06110), lpdA (QNK01_08420); pyruvate dehydrogenase E2 component (dihydrolipoyllysine-residue acetyltransferase): QNK01_08415.
  Pyruvate <=> Acetyl-CoA. Acetyl-CoA + Formate <=> CoA + Pyruvate (R00212, EC 2.3.1.54). Catalysed by formate C-acetyltransferase: pflB (QNK01_09215).
  Succinate semialdehyde <=> Succinate. Succinate semialdehyde + NAD+ + H2O <=> Succinate + NADH + H+ (R00713, EC 1.2.1.16). Catalysed by succinate-semialdehyde dehydrogenase / glutarate-semialdehyde dehydrogenase: QNK01_03115.
  Succinate semialdehyde <=> Succinate. Succinate semialdehyde + NADP+ + H2O <=> Succinate + NADPH + H+ (R00714, EC 1.2.1.16, 1.2.1.79). Catalysed by succinate-semialdehyde dehydrogenase / glutarate-semialdehyde dehydrogenase: QNK01_03115.
  (S)-3-Hydroxybutanoyl-CoA <=> Acetoacetyl-CoA. (S)-3-Hydroxybutanoyl-CoA + NADP+ <=> Acetoacetyl-CoA + NADPH + H+ (R01976, EC 1.1.1.157). Catalysed by 3-hydroxybutyryl-CoA dehydrogenase: QNK01_02110.
  2-Oxoglutarate <=> Succinyl-CoA. 2-Oxoglutarate + CoA + NAD+ <=> Succinyl-CoA + CO2 + NADH + H+ (R08549, EC 1.2.1.105). Catalysed by dihydrolipoyl dehydrogenase: lpdA.
  L-Glutamyl-tRNA(Glu) <=> (S)-4-Amino-5-oxopentanoate. L-Glutamyl-tRNA(Glu) + NADPH + H+ <=> (S)-4-Amino-5-oxopentanoate + tRNA(Glu) + NADP+ (R04109, EC 1.2.1.70). Catalysed by glutamyl-tRNA reductase: hemA (QNK01_09970).
  (S)-4-Amino-5-oxopentanoate <=> 5-Aminolevulinate. 5-Aminolevulinate <=> (S)-4-Amino-5-oxopentanoate (R02272, EC 5.4.3.8). Catalysed by glutamate-1-semialdehyde 2,1-aminomutase: hemL (QNK01_09965), QNK01_10545.
  Glycerone phosphate <=> Methylglyoxal. Glycerone phosphate <=> Methylglyoxal + Orthophosphate (R01016, EC 4.2.3.3). Catalysed by methylglyoxal synthase: mgsA (QNK01_05280).
  D-Fructose 6-phosphate <=> D-Erythrose 4-phosphate. D-Fructose 6-phosphate + Orthophosphate <=> Acetyl phosphate + D-Erythrose 4-phosphate + H2O (R00761, EC 4.1.2.22). Catalysed by xylulose-5-phosphate/fructose-6-phosphate phosphoketolase: QNK01_10835.
  D-Ribose 5-phosphate <=> 5-Phospho-alpha-D-ribose 1-diphosphate. ATP + D-Ribose 5-phosphate <=> AMP + 5-Phospho-alpha-D-ribose 1-diphosphate (R01049, EC 2.7.6.1). Catalysed by ribose-phosphate pyrophosphokinase: QNK01_04340.
  Glutaconyl-1-CoA <=> Crotonoyl-CoA. Glutaconyl-1-CoA <=> Crotonoyl-CoA + CO2 (R03028, EC 1.3.8.6, 7.2.4.5). Catalysed by carboxybiotin decarboxylase: QNK01_10385, QNK01_10390; glutaconyl-CoA/methylmalonyl-CoA decarboxylase subunit gamma: QNK01_10395.
  D-Lysine <=> 6-Amino-2-oxohexanoate. D-Lysine + 2-Oxo acid <=> 6-Amino-2-oxohexanoate + D-Amino acid (R02851, EC 2.6.1.21). Catalysed by D-alanine transaminase: dat (QNK01_07520).
  L-Serine <=> O-Acetyl-L-serine. L-Serine + Acetyl-CoA <=> O-Acetyl-L-serine + CoA (R00586, EC 2.3.1.30). Catalysed by serine O-acetyltransferase: cysE (QNK01_03340).
  Hydrogen sulfide + O-Acetyl-L-serine <=> Acetate + L-Cysteine. O-Acetyl-L-serine + Hydrogen sulfide <=> L-Cysteine + Acetate (R00897, EC 2.5.1.47). Catalysed by cysteine synthase: cysK (QNK01_04925).
  L-Serine <=> 5,10-Methylenetetrahydromethanopterin. L-Serine + 5,6,7,8-Tetrahydromethanopterin <=> 5,10-Methylenetetrahydromethanopterin + Glycine + H2O (R09099, EC 2.1.2.1). Catalysed by glycine hydroxymethyltransferase: glyA.
  2-Phospho-D-glycerate <=> 3-Phospho-D-glycerate (R01518, EC 5.4.2.11, 5.4.2.12). Catalysed by 2,3-bisphosphoglycerate-dependent phosphoglycerate mutase: gpmA (QNK01_02590); 2,3-bisphosphoglycerate-independent phosphoglycerate mutase: gpmI (QNK01_06170).
  alpha-D-Glucose 6-phosphate <=> beta-D-Fructose 6-phosphate (R02740, EC 5.3.1.9). Catalysed by glucose-6-phosphate isomerase: QNK01_06625.
  2,3-Dihydroxytoluene <=> 2-Hydroxy-6-keto-2,4-heptadienoate. 2,3-Dihydroxytoluene + Oxygen <=> 2-Hydroxy-6-keto-2,4-heptadienoate (R04089, EC 1.13.11.2). Catalysed by catechol 2,3-dioxygenase: QNK01_01340.
  S-(Hydroxymethyl)glutathione <=> S-Formylglutathione. S-(Hydroxymethyl)glutathione + NAD+ <=> S-Formylglutathione + NADH + H+ (R06983, EC 1.1.1.284). Catalysed by S-(hydroxymethyl)glutathione dehydrogenase / alcohol dehydrogenase: QNK01_01675, QNK01_02355.
  S-Formylglutathione <=> Formate. S-Formylglutathione + H2O <=> Formate + Glutathione (R00527, EC 3.1.2.12). Catalysed by S-formylglutathione hydrolase: fghA (QNK01_02350).
  D-Gluconic acid <=> 6-Phospho-D-gluconate. ATP + D-Gluconic acid <=> ADP + 6-Phospho-D-gluconate (R01737, EC 2.7.1.12). Catalysed by gluconokinase: QNK01_01785.
  L-Aspartate 4-semialdehyde <=> (2S,4S)-4-Hydroxy-2,3,4,5-tetrahydrodipicolinate. L-Aspartate 4-semialdehyde + Pyruvate <=> (2S,4S)-4-Hydroxy-2,3,4,5-tetrahydrodipicolinate + H2O (R10147, EC 4.3.3.7). Catalysed by 4-hydroxy-tetrahydrodipicolinate synthase: dapA (QNK01_08520).
  Ammonia <=> L-Glutamine. ATP + L-Glutamate + Ammonia <=> ADP + Orthophosphate + L-Glutamine (R00253, EC 6.3.1.2). Catalysed by glutamine synthetase: glnA (QNK01_10150), glnA (QNK01_10160).
  3'-Phosphoadenylyl sulfate <=> Adenylyl sulfate. 3'-Phosphoadenylyl sulfate + H2O <=> Adenylyl sulfate + Orthophosphate (R00508, EC 3.1.3.7). Catalysed by bifunctional oligoribonuclease and PAP phosphatase NrnA: QNK01_07465.
  Thiosulfate <=> Sulfite. Thiosulfate + Cyanide ion <=> Sulfite + Thiocyanate (R01931, EC 2.8.1.1). Catalysed by thiosulfate/3-mercaptopyruvate sulfurtransferase: QNK01_02895.
  Carbamoyl phosphate <=> Ammonia + CO2. ATP + Ammonia + HCO3- <=> ADP + Carbamoyl phosphate + H2O (R00150, EC 2.7.2.2). Catalysed by carbamate kinase: arcC (QNK01_06815).
  D-Glucose 1-phosphate <=> UDP-glucose. UTP + D-Glucose 1-phosphate <=> Diphosphate + UDP-glucose (R00289, EC 2.7.7.9). Catalysed by UTP--glucose-1-phosphate uridylyltransferase: galU (QNK01_06070), galU (QNK01_10820).
  UDP-glucose <=> UDP-glucuronate. UDP-glucose + H2O + 2 NAD+ <=> UDP-glucuronate + 2 NADH + 2 H+ (R00286, EC 1.1.1.22). Catalysed by UDPglucose 6-dehydrogenase: QNK01_04500, QNK01_10855.
  Ethanol <=> Acetaldehyde. Ethanol + NAD+ <=> Acetaldehyde + NADH + H+ (R00754, EC 1.1.1.1). Catalysed by S-(hydroxymethyl)glutathione dehydrogenase / alcohol dehydrogenase: QNK01_01675, QNK01_02355; acetaldehyde dehydrogenase / alcohol dehydrogenase: adhE.
  D-Fructose 1-phosphate <=> Glycerone phosphate. D-Fructose 1-phosphate <=> Glycerone phosphate + D-Glyceraldehyde (R02568, EC 4.1.2.13). Catalysed by fructose-bisphosphate aldolase, class I: QNK01_04110.
  alpha-D-Glucose <=> beta-D-Glucose (R01602, EC 5.1.3.3). Catalysed by aldose 1-epimerase: QNK01_04005, QNK01_05665.
  beta-D-Glucose <=> beta-D-Glucose 6-phosphate. ATP + beta-D-Glucose <=> ADP + beta-D-Glucose 6-phosphate (R01600, EC 2.7.1.2). Catalysed by glucokinase: QNK01_10205.
  alpha-D-Glucose <=> alpha-D-Glucose 6-phosphate. ATP + alpha-D-Glucose <=> ADP + alpha-D-Glucose 6-phosphate (R01786, EC 2.7.1.2). Catalysed by glucokinase: QNK01_10205.
  D-Glucose 1-phosphate <=> alpha-D-Glucose 6-phosphate (R00959, EC 5.4.2.2). Catalysed by phosphoglucomutase: QNK01_06090.
  Butanal <=> Butanoyl-CoA. Butanal + CoA + NAD+ <=> Butanoyl-CoA + NADH + H+ (R01172, EC 1.2.1.10). Catalysed by acetaldehyde dehydrogenase / alcohol dehydrogenase: adhE.
  Butanoyl-CoA <=> Crotonoyl-CoA. Butanoyl-CoA + NAD+ <=> Crotonoyl-CoA + NADH + H+ (R01171, EC 1.3.1.44). Catalysed by enoyl-[acyl-carrier protein] reductase / trans-2-enoyl-CoA reductase (NAD+): QNK01_03825.
  Butanoyl-CoA <=> Crotonoyl-CoA. Butanoyl-CoA + FAD <=> FADH2 + Crotonoyl-CoA (R01175, EC 1.3.8.1). Catalysed by butyryl-CoA dehydrogenase: QNK01_02115.
  2-Deoxy-5-keto-D-gluconic acid 6-phosphate <=> Glycerone phosphate. 2-Deoxy-5-keto-D-gluconic acid 6-phosphate <=> 3-Oxopropanoate + Glycerone phosphate (R05378, EC 4.1.2.29). Catalysed by 6-phospho-5-dehydro-2-deoxy-D-gluconate aldolase: fba (QNK01_05375).
  Benzoyl phosphate <=> Benzoate. Benzoyl phosphate + H2O <=> Benzoate + Orthophosphate (R01421, EC 3.6.1.7). Catalysed by acylphosphatase: QNK01_07315.
  (S)-Lactate <=> Pyruvate. (S)-Lactate + NAD+ <=> Pyruvate + NADH + H+ (R00703, EC 1.1.1.27). Catalysed by L-lactate dehydrogenase: QNK01_04355.
  N-Succinyl-LL-2,6-diaminoheptanedioate <=> LL-2,6-Diaminoheptanedioate. N-Succinyl-LL-2,6-diaminoheptanedioate + H2O <=> Succinate + LL-2,6-Diaminoheptanedioate (R02734, EC 3.5.1.18). Catalysed by succinyl-diaminopimelate desuccinylase: QNK01_02505.
  LL-2,6-Diaminoheptanedioate <=> meso-2,6-Diaminoheptanedioate (R02735, EC 5.1.1.7). Catalysed by diaminopimelate epimerase: dapF (QNK01_03935).
  meso-2,6-Diaminoheptanedioate <=> L-Lysine. meso-2,6-Diaminoheptanedioate <=> L-Lysine + CO2 (R00451, EC 4.1.1.20). Catalysed by diaminopimelate decarboxylase: lysA (QNK01_08900).
  D-Fructose <=> D-Fructose 1-phosphate. Protein N(pi)-phospho-L-histidine + D-Fructose <=> Protein histidine + D-Fructose 1-phosphate (R03232, EC 2.7.1.202). Catalysed by fructose PTS system EIIBC or EIIC component: QNK01_00620.
  2,3,4,5-Tetrahydrodipicolinate <=> (2S,4S)-4-Hydroxy-2,3,4,5-tetrahydrodipicolinate. 2,3,4,5-Tetrahydrodipicolinate + NAD+ + H2O <=> (2S,4S)-4-Hydroxy-2,3,4,5-tetrahydrodipicolinate + NADH + H+ (R04198, EC 1.17.1.8). Catalysed by 4-hydroxy-tetrahydrodipicolinate reductase: dapB (QNK01_09010).
  2,3,4,5-Tetrahydrodipicolinate <=> (2S,4S)-4-Hydroxy-2,3,4,5-tetrahydrodipicolinate. 2,3,4,5-Tetrahydrodipicolinate + NADP+ + H2O <=> (2S,4S)-4-Hydroxy-2,3,4,5-tetrahydrodipicolinate + NADPH + H+ (R04199, EC 1.17.1.8). Catalysed by 4-hydroxy-tetrahydrodipicolinate reductase: dapB.
  2,3,4,5-Tetrahydrodipicolinate <=> N-Succinyl-2-L-amino-6-oxoheptanedioate. Succinyl-CoA + 2,3,4,5-Tetrahydrodipicolinate + H2O <=> CoA + N-Succinyl-2-L-amino-6-oxoheptanedioate (R04365, EC 2.3.1.117). Catalysed by 2,3,4,5-tetrahydropyridine-2,6-dicarboxylate N-succinyltransferase: dapD (QNK01_03930).
  3-Sulfocatechol <=> 2-Hydroxymuconate. 3-Sulfocatechol + Oxygen + H2O <=> 2-Hydroxymuconate + Sulfite (R07795, EC 1.13.11.2). Catalysed by catechol 2,3-dioxygenase: QNK01_01340.
  Chloroacetaldehyde <=> Chloroacetic acid. Chloroacetaldehyde + NAD+ + H2O <=> Chloroacetic acid + NADH + H+ (R05286, EC 1.2.1.3). Catalysed by aldehyde dehydrogenase (NAD+): QNK01_06860.
  Chloroacetic acid <=> Glycolate. Chloroacetic acid + H2O <=> Glycolate + Hydrochloric acid (R05287, EC 3.8.1.2). Catalysed by 2-haloacid dehalogenase: QNK01_02380.
  trans-3-Chloro-2-propene-1-ol <=> trans-3-Chloroallyl aldehyde. trans-3-Chloro-2-propene-1-ol + NAD+ <=> trans-3-Chloroallyl aldehyde + NADH + H+ (R05233, EC 1.1.1.1). Catalysed by S-(hydroxymethyl)glutathione dehydrogenase / alcohol dehydrogenase: QNK01_01675, QNK01_02355; acetaldehyde dehydrogenase / alcohol dehydrogenase: adhE.
  trans-3-Chloroallyl aldehyde <=> trans-3-Chloroacrylic acid. trans-3-Chloroallyl aldehyde + H2O <=> trans-3-Chloroacrylic acid + 2 H+ (R05237, EC 1.2.1.3). Catalysed by aldehyde dehydrogenase (NAD+): QNK01_06860.
  cis-3-Chloro-2-propene-1-ol <=> cis-3-Chloroallyl aldehyde. cis-3-Chloro-2-propene-1-ol + NAD+ <=> cis-3-Chloroallyl aldehyde + NADH + H+ (R05234, EC 1.1.1.1). Catalysed by S-(hydroxymethyl)glutathione dehydrogenase / alcohol dehydrogenase: QNK01_01675, QNK01_02355; acetaldehyde dehydrogenase / alcohol dehydrogenase: adhE.
  cis-3-Chloroallyl aldehyde <=> cis-3-Chloroacrylic acid. cis-3-Chloroallyl aldehyde + H2O <=> cis-3-Chloroacrylic acid + 2 H+ (R05238, EC 1.2.1.3). Catalysed by aldehyde dehydrogenase (NAD+): QNK01_06860.
  3-Vinylcatechol <=> 2-Hydroxy-6-oxoocta-2,4,7-trienoate. 3-Vinylcatechol + Oxygen <=> 2-Hydroxy-6-oxoocta-2,4,7-trienoate (R05404, EC 1.13.11.2). Catalysed by catechol 2,3-dioxygenase: QNK01_01340.
  4-Chlorocatechol <=> 5-Chloro-2-hydroxymuconic semialdehyde. 4-Chlorocatechol + Oxygen <=> 5-Chloro-2-hydroxymuconic semialdehyde (R05406, EC 1.13.11.2). Catalysed by catechol 2,3-dioxygenase: QNK01_01340.
  Lactoyl-CoA <=> (S)-Lactate. Lactoyl-CoA + Acetate <=> (S)-Lactate + Acetyl-CoA (R05508, EC 2.8.3.1). Catalysed by propionate CoA-transferase: QNK01_02130.
  1-Hydroxymethylnaphthalene <=> 1-Naphthaldehyde. 1-Hydroxymethylnaphthalene + NAD+ <=> 1-Naphthaldehyde + NADH + H+ (R06917, EC 1.1.1.1). Catalysed by S-(hydroxymethyl)glutathione dehydrogenase / alcohol dehydrogenase: QNK01_01675, QNK01_02355; acetaldehyde dehydrogenase / alcohol dehydrogenase: adhE.
  (2-Naphthyl)methanol <=> 2-Naphthaldehyde. (2-Naphthyl)methanol + NAD+ <=> 2-Naphthaldehyde + NADH + H+ (R06927, EC 1.1.1.1). Catalysed by S-(hydroxymethyl)glutathione dehydrogenase / alcohol dehydrogenase: QNK01_01675, QNK01_02355; acetaldehyde dehydrogenase / alcohol dehydrogenase: adhE.
  scyllo-Inositol <=> 2,4,6/3,5-Pentahydroxycyclohexanone. scyllo-Inositol + NADP+ <=> 2,4,6/3,5-Pentahydroxycyclohexanone + NADPH + H+ (R09954, EC 1.1.1.-). Catalysed by scyllo-inositol 2-dehydrogenase (NADP+): QNK01_02405.
  Methanesulfonic acid <=> Sulfite. Methanesulfonic acid + Reduced FMN + Oxygen <=> FMN + Sulfite + H2O + Formaldehyde (R10206, EC 1.14.14.34, 1.14.14.5). Catalysed by FMN reductase: QNK01_06105.

This pathway is Microbial metabolism in diverse environments - Desemzia incerta.
KEGG pathway dinc01120
Class: Pathway map

Modules complete in this genome
  Pentose phosphate pathway, oxidative phase, glucose-6P => ribulose-5P (M00006)
  Phosphate acetyltransferase-acetate kinase pathway, acetyl-CoA => acetate (M00579)
